Organism: Mus musculus
Category: Metabolite Pathway / Metabolic

Reactions among these elements:
1. Dihydroxyacetone phosphate + NADH => Glycerol 3-phosphate + NAD; enzyme: Glycerol-3-phosphate dehydrogenase [NAD(+)], cytoplasmic (Gpd1)
2. Docosanoyl-CoA + Glycerol 3-phosphate => Coenzyme A + LysoPA(22:0/0:0); enzyme: Glycerol-3-phosphate acyltransferase (Gpam)
3. LysoPA(22:0/0:0) + Nonadecanoyl-CoA => Coenzyme A + PA(22:0/19:0); enzyme: 1-Acyl-sn-glycerol-3-phosphate acyltransferase
4. PA(22:0/19:0) + Water => DG(22:0/19:0/0:0) + Phosphate; enzyme: Phosphatidate phosphatase
5. DG(22:0/19:0/0:0) + Eicosanoyl-CoA => TG(22:0/19:0/20:0) + Coenzyme A; enzyme: Diacylglycerol O-acyltransferase

Proteins:
Glycerol-3-phosphate dehydrogenase [NAD(+)], cytoplasmic (Gpd1, P13707); Glycerol-3-phosphate dehydrogenase [NAD(+)], cytoplasmic (Gpd1, Q5DTS5); Glycerol-3-phosphate acyltransferase; 1-acyl-sn-glycerol-3-phosphate acyltransferase

Genes in the diagram:
Gpam, Agpat1, Lpin1, Dgat1

Metabolites:
Coenzyme A; DG(22:0/19:0/0:0); Dihydroxyacetone phosphate; Docosanoyl-CoA; Eicosanoyl-CoA; Glycerol 3-phosphate; Hydrogen Ion; LysoPA(22:0/0:0); NAD; NADH; Nonadecanoyl-CoA; PA(22:0/19:0); Phosphate; TG(22:0/19:0/20:0); Water

Summary:
A triglyceride (TG, triacylglycerol, TAG, or triacylglyceride) is an ester derived from glycerol and three fatty acids. Triglycerides are the main constituents of body fat in humans and other animals, as well as vegetable fat. They are also present in the blood to enable the bidirectional transference of adipose fat and blood glucose from the liver, and are a major component of human skin oils. (Wikipedia) De novo biosynthesis of triglycerides is also known as the phosphatidic acid pathway, and it is mainly associated with the liver and adipose tissue. All membrane-localized enzymes are coloured dark green in the image. First, dihydroxyacetone phosphate (or glycerone phosphate) from glycolysis is used by the cytosolic enzyme glycerol-3-phosphate dehydrogenase [NAD(+)] to synthesize sn-glycerol 3-phosphate. Second, the mitochondrial outer membrane enzyme glycerol-3-phosphate acyltransferase esterifies an acyl-group to the sn-1 position of sn-glycerol 3-phosphate to form 1-acyl-sn-glycerol 3-phosphate (lysophosphatidic acid or LPA). The next three steps are localized to the endoplasmic reticulum membrane. The enzyme 1-acyl-sn-glycerol-3-phosphate acyltransferase converts LPA into phosphatidic acid (1,2-diacyl-sn-glycerol 3-phosphate) by esterifying an acyl-group to the sn-2 position of the glycerol backbone. Next, magnesium-dependent phosphatidate phosphatase catalyzes the conversion of phosphatidic acid into diacylglycerol. Last, the enzyme diacylglycerol O-acyltransferase synthesizes triacylglycerol from diacylglycerol and a fatty acyl-CoA.

References:
PMID 3027100, PMID 3755721, PMID 3015943, PMID 1721057, PMID 16682971, PMID 16141072, PMID 9299423, PMID 14656967, PMID 15367102, PMID 11792863, PMID 11138012, PMID 9789033

Pathway: De Novo Triacylglycerol Biosynthesis TG(22:0/19:0/20:0) (SMP0139261)